De Novo Triacylglycerol Biosynthesis TG(18:1(9Z)/20:1(11Z)/24:1(15Z)) (SMP0022303, PW023178)

Organism: Homo sapiens
Category: Metabolic

Summary:
A triglyceride (TG, triacylglycerol, TAG, or triacylglyceride) is an ester derived from glycerol and three fatty acids. Triglycerides are the main constituents of body fat in humans and other animals, as well as vegetable fat. They are also present in the blood to enable the bidirectional transference of adipose fat and blood glucose from the liver, and are a major component of human skin oils. (Wikipedia) De novo biosynthesis of triglycerides is also known as the phosphatidic acid pathway, and it is mainly associated with the liver and adipose tissue. All membrane-localized enzymes are coloured dark green in the image. First, dihydroxyacetone phosphate (or glycerone phosphate) from glycolysis is used by the cytosolic enzyme glycerol-3-phosphate dehydrogenase [NAD(+)] to synthesize sn-glycerol 3-phosphate. Second, the mitochondrial outer membrane enzyme glycerol-3-phosphate acyltransferase esterifies an acyl-group to the sn-1 position of sn-glycerol 3-phosphate to form 1-acyl-sn-glycerol 3-phosphate (lysophosphatidic acid or LPA). The next three steps are localized to the endoplasmic reticulum membrane. The enzyme 1-acyl-sn-glycerol-3-phosphate acyltransferase converts LPA into phosphatidic acid (1,2-diacyl-sn-glycerol 3-phosphate) by esterifying an acyl-group to the sn-2 position of the glycerol backbone. Next, magnesium-dependent phosphatidate phosphatase catalyzes the conversion of phosphatidic acid into diacylglycerol. Last, the enzyme diacylglycerol O-acyltransferase synthesizes triacylglycerol from diacylglycerol and a fatty acyl-CoA.

Reactions and transport:
1. NADH + Dihydroxyacetone phosphate + Hydrogen Ion => NAD + Glycerol 3-phosphate; catalysed by Glycerol-3-phosphate dehydrogenase [NAD(+)], cytoplasmic (GPD1)
2. Oleoyl-CoA + Glycerol 3-phosphate => Coenzyme A + LPA(18:1(9Z)/0:0); catalysed by Glycerol-3-phosphate acyltransferase 1, mitochondrial (GPAM)
3. LPA(18:1(9Z)/0:0) + Gondoyl-CoA => Coenzyme A + PA(18:1(9Z)/20:1(11Z)); catalysed by 1-acyl-sn-glycerol-3-phosphate acyltransferase alpha (AGPAT1)
4. Water + PA(18:1(9Z)/20:1(11Z)) => DG(18:1(9Z)/20:1(11Z)/0:0) + Phosphate; catalysed by Phosphatidate phosphatase LPIN1 (LPIN1)
5. Nervonoyl-CoA + DG(18:1(9Z)/20:1(11Z)/0:0) => Coenzyme A + TG(18:1(9Z)/20:1(11Z)/24:1(15Z)); catalysed by Diacylglycerol O-acyltransferase 1 (DGAT1)

Linked pathways:
Glycolysis via Dihydroxyacetone phosphate

Proteins:
Glycerol-3-phosphate acyltransferase 1, mitochondrial (GPAM, Q9HCL2); Glycerol-3-phosphate dehydrogenase [NAD(+)], cytoplasmic (GPD1, P21695); 1-acyl-sn-glycerol-3-phosphate acyltransferase alpha (AGPAT1, Q99943); Diacylglycerol O-acyltransferase 1 (DGAT1, O75907); Phosphatidate phosphatase LPIN1 (LPIN1, Q14693)

Metabolites:
Coenzyme A; DG(18:1(9Z)/20:1(11Z)/0:0); Dihydroxyacetone phosphate; Glycerol 3-phosphate; Gondoyl-CoA; Hydrogen Ion; LPA(18:1(9Z)/0:0); NAD; NADH; Nervonoyl-CoA; Oleoyl-CoA; PA(18:1(9Z)/20:1(11Z)); Phosphate; TG(18:1(9Z)/20:1(11Z)/24:1(15Z)); Water

References:
PMID 18238778, PMID 21873652, PMID 16214399, PMID 8944226, PMID 24549054, PMID 7772607, PMID 14702039, PMID 17974005